One subsystem of 286138.0 (lanl/friendlyNets), a genome-scale metabolic model of uncultured Dorea sp.: 5 reactions and 1 gene.
The model file names no subsystems; reactions are grouped by the subsystem or pathway that their identifiers have in BiGG, VMH, KEGG or MetaCyc, so a group may be only a fragment of its pathway.

1. Biotin:CoA ligase (AMP-forming), EC 6.2.1.11, 6.3.4.10, 6.3.4.11
   BIOT + ATP => PPi + Biotinyl-5-AMP  (cytosol)
   Genes: SCH44451.1

2. Biotinyl-5'-AMP:apo-[carboxylase] ligase (AMP-forming), EC 6.3.4.10, 6.3.4.11, 6.3.4.15
   Biotinyl-5-AMP + Apo-[carboxylase] <=> AMP + H+ + Holo-[carboxylase]  (cytosol)
   Genes: SCH44451.1

3. pimelyl-[acyl-carrier protein] methyl ester hydrolase, EC 3.1.1.85
   O-[S-(6-methoxycarbonylhexanoyl)pantetheine-4'-phosphoryl]-L-serine(1-) residue + H2O => Methanol + 7-Hydroxy-7-oxoheptanoyl-[acyl-carrier protein]  (cytosol)

4. RXN-11484, EC 2.3.1.47
   L-Alanine + H+ + 7-Hydroxy-7-oxoheptanoyl-[acyl-carrier protein] => CO2 + 8-Amino-7-oxononanoate + ACP  (cytosol)

5. S-Adenosyl-L-methionine:8-amino-7-oxononanoate aminotransferase, EC 2.6.1.62
   8-Amino-7-oxononanoate + S-Adenosyl-L-methionine => 7-8-Diaminononanoate + S-Adenosyl-4-methylthio-2-oxobutanoate  (cytosol)

Subsystem: Biotin metabolism